1403336.3 (emmamglass/Bacterial_Pathogens_GENRE_Database): Glycerolipid metabolism
Organism: Porphyromonas gingivalis AJW4
4 reactions and 6 genes.
The model file names no subsystems; reactions are grouped by the subsystem or pathway that their identifiers have in BiGG, VMH, KEGG or MetaCyc, so a group may be only a fragment of its pathway.
Identifiers like pgn:PGN_2032 are KEGG genes, often of other species, which seem to stand in for this genome's matching genes.

- 2,3-Di-O-acyl-1-O-(6-O-alpha-D-galactosyl-beta-D-galactosyl)-D- glycerol + H2O ⇌ MGDG + alpha-D-Galactose in the cytosol. Digalactosyl-diacylglycerol galactohydrolase (EC 3.2.1.22), encoded by pgn:PGN_2032.
- Diglucosyl-diacylglycerol + Phosphatidylglycerol ⇌ Glycerophosphoglycoglycerolipid + 1,2-Diacyl-sn-glycerol in the cytosol. Phosphatidylglycerol:Membrane-Derived-Oligosaccharide-D-Glucose Glycerophosphotransferase (EC 2.7.8.20), encoded by pana:BBH88_17135 or pswu:SY83_20815.
- ATP + 1,2-Diacyl-sn-glycerol ⇌ ADP + H+ + 1,2-diacyl-sn-glycerol 3-phosphate in the cytosol. ATP:1,2-diacylglycerol 3-phosphotransferase (EC 2.7.1.107), encoded by pcre:NCTC12858_00586.
- 1,2-diacyl-sn-glycerol 3-phosphate + CoA + 2 H+ ⇌ 1-Acyl-sn-glycerol 3-phosphate + Acyl-CoA in the cytosol. Acyl-Coa:1-Acyl-Sn-Glycerol-3-Phosphate 2-O-Acyltransferase (EC 2.3.1.51), encoded by pgn:PGN_1384 or pca:Pcar_0644.